Limonene and pinene degradation in an organism or community that the file does not name
Subsystem of 1496.3125.PATRIC.KEGGprot.bhi (csbl/cdifficile_diet_interactions), a genome-scale metabolic model of an organism or community that the file does not name. It holds 3 reactions and 4 genes.
The model file names no subsystems; reactions are grouped by the subsystem or pathway that their identifiers have in BiGG, VMH, KEGG or MetaCyc, so a group may be only a fragment of its pathway.
Identifiers like cdc:CD196_2070 are KEGG genes, often of other species, which seem to stand in for this genome's matching genes.

- Perillyl alcohol + NAD <=> Perillaldehyde + NADH + H+ in the cytosol. Perillyl-alcohol:NAD+ oxidoreductase (EC 1.1.1.144), encoded by ag:AAC25032.
- Perillaldehyde + H2O + NAD <=> Perillic acid + NADH + 2 H+ in the cytosol. Aldehyde:NAD+ oxidoreductase (EC 1.2.1.3), encoded by cdc:CD196_2070.
- (4S,7R)-4-Isopropenyl-7-methyl-2-oxo-oxepanone + H2O => (3S)-6-Hydroxy-3-isopropenyl-heptanoate + H+ in the cytosol. 4-isopropenyl-7-methyloxepan-2-one lactonohydrolase (EC 3.1.1.83), encoded by lmoi:VV02_16325 or kphy:AOZ06_24390.